Mada85 (Talon-Jost/SynCom): beta-alanine degradation II
Organism: an organism or community that the file does not name
5 reactions and 2 genes.

reaction | equation | compartment | EC | gene rule | PMID
rxn00501_c0: 3-Oxopropanoate:NAD+ oxidoreductase (decarboxylating, CoA-acetylating) | NAD + CoA + 3-Oxopropanoate -> CO2 + NADH + Acetyl-CoA | cytosol | 1.2.1.18 | gnl_DSMZ_unitig_0_quiver_consensus_3275086_3273626 | -
rxn00502_c0: 3-Oxopropanoate:NADP+ oxidoreductase (decarboxylating, CoA-acetylating) | NADP + CoA + 3-Oxopropanoate -> CO2 + NADPH + Acetyl-CoA | cytosol | 1.2.1.18 | gnl_DSMZ_unitig_0_quiver_consensus_3275086_3273626 | -
rxn00532_c0: 3-oxopropanoate:NADP+ oxidoreductase (CoA-malonylating) | NADP + CoA + 3-Oxopropanoate <-> H+ + NADPH + Malonyl-CoA | cytosol | 1.2.1.18 | gnl_DSMZ_unitig_0_quiver_consensus_3275086_3273626 | -
rxn00656_c0: L-Alanine:3-oxopropanoate aminotransferase | L-Alanine + 3-Oxopropanoate <-> Pyruvate + beta-Alanine | cytosol | 2.6.1.18 | gnl_DSMZ_unitig_0_quiver_consensus_1028478_1027147 | -
rxn02925_c0: L-Alanine:3-oxopropanoate aminotransferase | L-Alanine + 3-Oxo-2-methylpropanoate <-> Pyruvate + L-3-Amino-isobutyrate | cytosol | 2.6.1.18 | gnl_DSMZ_unitig_0_quiver_consensus_1028478_1027147 | -

Genes: gnl_DSMZ_unitig_0_quiver_consensus_3275086_3273626, gnl_DSMZ_unitig_0_quiver_consensus_1028478_1027147